A KEGG organism pathway
Organism: Xanthomonas sp. SI (Prokaryotes > Bacteria > other Gammaproteobacteria > Xanthomonas)
Projected from a reference pathway through KEGG orthologs, so not all of it need apply to this organism.
Only part of this genome's gene assignments is listed here.

Reaction sequence 1:
(1) Phosphoenolpyruvate + CO2 => Oxaloacetate. Orthophosphate + Oxaloacetate <=> H2O + Phosphoenolpyruvate + CO2 (R00345, EC 4.1.1.31). Catalysed by phosphoenolpyruvate carboxylase: HEP75_00747.
(2) Oxaloacetate => (S)-Malate. (S)-Malate + NAD+ <=> Oxaloacetate + NADH + H+ (R00342, EC 1.1.1.37). Catalysed by malate dehydrogenase: mdh (HEP75_03244).

Reaction sequence 2 (genes listed for only part of it):
(1) CO2 + D-Ribulose 1,5-bisphosphate => 3-Phospho-D-glycerate. Reaction R00024.
(2) 3-Phospho-D-glycerate => 3-Phospho-D-glyceroyl phosphate. ATP + 3-Phospho-D-glycerate <=> ADP + 3-Phospho-D-glyceroyl phosphate (R01512, EC 2.7.2.3). Catalysed by phosphoglycerate kinase: HEP75_00984.
(3) 3-Phospho-D-glyceroyl phosphate => D-Glyceraldehyde 3-phosphate. D-Glyceraldehyde 3-phosphate + Orthophosphate + NAD+ <=> 3-Phospho-D-glyceroyl phosphate + NADH + H+ (R01061, EC 1.2.1.12). Catalysed by glyceraldehyde 3-phosphate dehydrogenase (phosphorylating): gapA (HEP75_00971).
(4) D-Glyceraldehyde 3-phosphate <=> Glycerone phosphate (R01015, EC 5.3.1.1). Catalysed by triosephosphate isomerase (TIM): HEP75_02702.
(5) D-Glyceraldehyde 3-phosphate + Glycerone phosphate => D-Fructose 1,6-bisphosphate. D-Fructose 1,6-bisphosphate <=> Glycerone phosphate + D-Glyceraldehyde 3-phosphate (R01068, EC 4.1.2.13). Catalysed by fructose-bisphosphate aldolase, class I: HEP75_00987.
(6) D-Fructose 1,6-bisphosphate => D-Fructose 6-phosphate. D-Fructose 1,6-bisphosphate + H2O <=> D-Fructose 6-phosphate + Orthophosphate (R00762, EC 3.1.3.11). Catalysed by fructose-1,6-bisphosphatase I: cbbFC (HEP75_00025).
(7) D-Fructose 6-phosphate + D-Glyceraldehyde 3-phosphate <=> D-Erythrose 4-phosphate + D-Xylulose 5-phosphate (R01067, EC 2.2.1.1). Catalysed by transketolase: tktA (HEP75_00942).
(8) D-Erythrose 4-phosphate + Glycerone phosphate => Sedoheptulose 1,7-bisphosphate. Sedoheptulose 1,7-bisphosphate <=> Glycerone phosphate + D-Erythrose 4-phosphate (R01829, EC 4.1.2.13). Catalysed by fructose-bisphosphate aldolase, class I: HEP75_00987.
(9) From the product of step 7: D-Erythrose 4-phosphate + D-Fructose 6-phosphate => Sedoheptulose 7-phosphate + D-Glyceraldehyde 3-phosphate. Sedoheptulose 7-phosphate + D-Glyceraldehyde 3-phosphate <=> D-Erythrose 4-phosphate + D-Fructose 6-phosphate (R08575, EC 2.2.1.2). Catalysed by transaldolase: HEP75_03347.
(10) From the product of step 8: Sedoheptulose 1,7-bisphosphate => Sedoheptulose 7-phosphate. Reaction R01845.
(11) Sedoheptulose 7-phosphate + D-Glyceraldehyde 3-phosphate <=> D-Ribose 5-phosphate + D-Xylulose 5-phosphate (R01641, EC 2.2.1.1). Catalysed by transketolase: tktA.
(12) D-Ribose 5-phosphate <=> D-Ribulose 5-phosphate (R01056, EC 5.3.1.6). Catalysed by ribose 5-phosphate isomerase A: rpiA (HEP75_00901); ribose 5-phosphate isomerase B: HEP75_00093.
(13) From the product of step 11: D-Xylulose 5-phosphate => D-Ribulose 5-phosphate. D-Ribulose 5-phosphate <=> D-Xylulose 5-phosphate (R01529, EC 5.1.3.1). Catalysed by ribulose-phosphate 3-epimerase: HEP75_03898.
(14) D-Ribulose 5-phosphate => D-Ribulose 1,5-bisphosphate. Reaction R01523.

Further reactions:
  (S)-Malate <=> Pyruvate + CO2. (S)-Malate + NADP+ <=> Pyruvate + CO2 + NADPH + H+ (R00216, EC 1.1.1.40). Catalysed by malate dehydrogenase (oxaloacetate-decarboxylating)(NADP+): maeB (HEP75_00835).

The pathway described above: Carbon fixation in photosynthetic organisms - Xanthomonas sp. SI
KEGG pathway xai00710
Class: Metabolism > Energy metabolism

Modules complete in this genome:
  CAM (Crassulacean acid metabolism), dark (M00168)
